Path2Models BMID000000140423: Tyrosine metabolism
Organism: Pseudomonas putida (strain GB-1)
32 reactions and 46 genes.
The model assigns no subsystems; reactions are grouped by the KEGG pathway of their KEGG reaction, so a group may be only a fragment of its pathway. Arrows are two-way because the pipeline did not curate directions.

- H(+) + L-dopa zwitterion ⇌ CO(2) + dopamine in the intracellular. 3,4-Dihydroxy-L-phenylalanine carboxy-lyase (EC 4.1.1.25, 4.1.1.28), encoded by PputGB1_3364 or MetaCyc_GIXB_3420_MONOMER.
- CO(2) + homogentisate ⇌ 3-(4-hydroxyphenyl)pyruvate + dioxygen in the intracellular. 4-Hydroxyphenylpyruvate:oxygen oxidoreductase (hydroxylating,decarboxylating) (EC 1.13.11.27), encoded by PputGB1_2502 or PputGB1_3362 or MetaCyc_GIXB_2562_MONOMER or MetaCyc_GIXB_3418_MONOMER.
- 2-oxoglutarate + L-tyrosine zwitterion ⇌ 3-(4-hydroxyphenyl)pyruvate + L-glutamate in the intracellular. L-tyrosine:2-oxoglutarate aminotransferase (EC 2.6.1.1, 2.6.1.5, 2.6.1.57, 2.6.1.9), encoded by PputGB1_0974 or PputGB1_1504 or PputGB1_2326.
- H(+) + H2O + dioxygen + L-tyrosine zwitterion ⇌ H(+) + NH4(+) + 3-(4-hydroxyphenyl)pyruvate + hydrogen peroxide in the intracellular. L-Tyrosine:oxygen oxidoreductase (deaminating) (EC 1.4.3.2), encoded by PputGB1_0974 or PputGB1_1504 or PputGB1_2326.
- pyruvate + L-tyrosine zwitterion ⇌ 3-(4-hydroxyphenyl)pyruvate + L-alanine zwitterion in the intracellular. L-tyrosine:pyruvate aminotransferase (EC 2.6.1.58), encoded by PputGB1_0974 or PputGB1_1504 or PputGB1_2326.
- H2O + dioxygen + L-Normetanephrine ⇌ NH4(+) + 3-methoxy-4-hydroxyphenylglycolaldehyde + hydrogen peroxide in the intracellular. L-Normetanephrine:oxygen oxidoreductase (deaminating) (copper-containing) (EC 1.4.3.4), encoded by PputGB1_5032.
- H(+) + H2O + dioxygen + Metanephrine ⇌ H(+) + 3-methoxy-4-hydroxyphenylglycolaldehyde + hydrogen peroxide + methylammonium in the intracellular. L-Metanephrine:oxygen oxidoreductase (deaminating) (flavin-containing) (EC 1.4.3.4), encoded by PputGB1_5032.
- 2 H(+) + NADH(2-) + vanillylmandelate ⇌ 3-methoxy-4-hydroxyphenylglycolaldehyde + H2O + NAD(+) in the intracellular. 3-Methoxy-4-hydroxyphenylglycolaldehyde:NAD+ oxidoreductase (EC 1.2.1.3, 1.2.1.5), encoded by MetaCyc_GIXB_2534_MONOMER.
- 3,4-dihydroxyphenylethyleneglycol + NAD(+) ⇌ H(+) + NADH(2-) + 3,4-dihydroxymandelaldehyde in the intracellular. 3,4-dihydroxyphenylethyleneglycol:NAD+ oxidoreductase (EC 1.1.1.1), encoded by PputGB1_1170 or PputGB1_3554 or MetaCyc_GIXB_88_MONOMER or MetaCyc_GIXB_614_MONOMER or MetaCyc_GIXB_1430_MONOMER or MetaCyc_GIXB_2087_MONOMER or MetaCyc_GIXB_2131_MONOMER or MetaCyc_GIXB_2369_MONOMER or MetaCyc_GIXB_2605_MONOMER or MetaCyc_GIXB_2877_MONOMER or MetaCyc_GIXB_3011_MONOMER or MetaCyc_GIXB_3040_MONOMER or MetaCyc_GIXB_3065_MONOMER or MetaCyc_GIXB_3301_MONOMER or MetaCyc_GIXB_3615_MONOMER or MetaCyc_GIXB_4856_MONOMER or MetaCyc_GIXB_5356_MONOMER.
- H(+) + H2O + dioxygen + noradrenaline ⇌ H(+) + NH4(+) + 3,4-dihydroxymandelaldehyde + hydrogen peroxide in the intracellular. 4-[(1R)-2-Amino-1-hydroxyethyl]-1,2-benzenediol:oxygen oxidoreductase(deaminating)(flavin-containing) (EC 1.4.3.4), encoded by PputGB1_5032.
- H2O + R-adrenaline + dioxygen ⇌ 3,4-dihydroxymandelaldehyde + hydrogen peroxide + methylammonium in the intracellular. 4-[(1R)-1-Hydroxy-2-(methylamino)ethyl]-1,2-benzenediol:oxygen oxidoreductase(deaminating)(flavin-containing) (EC 1.4.3.4), encoded by PputGB1_5032.
- H(+) + H(+) + NADH(2-) + 3,4-dihydroxymandelate ⇌ 3,4-dihydroxymandelaldehyde + H2O + NAD(+) in the intracellular. 3,4-Dihydroxymandelaldehyde:NAD+ oxidoreductase (EC 1.2.1.3, 1.2.1.5), encoded by MetaCyc_GIXB_2534_MONOMER.
- 2 H(+) + NADH(2-) + (3E)-5-oxopent-3-ene-1,2,5-tricarboxylate ⇌ 5-Carboxymethyl-2-hydroxymuconic semialdehyde + H2O + NAD(+) in the intracellular. 5-carboxymethyl-2-hydroxymuconic-semialdehyde:NAD+ oxidoreductase (EC 1.1.1.312, 1.2.1.45, 1.2.1.60), encoded by PputGB1_3498 or MetaCyc_GIXB_3556_MONOMER.
- H(+) + 5-Carboxymethyl-2-hydroxymuconic semialdehyde ⇌ dioxygen + (3,4-dihydroxyphenyl)acetate in the intracellular. 3,4-Dihydroxyphenylacetate:oxygen 2,3-oxidoreductase (decyclizing) (EC 1.13.11.15), encoded by PputGB1_3499 or MetaCyc_GIXB_3557_MONOMER.
- 2 H(+) + NADH(2-) + (3,4-dihydroxyphenyl)acetate ⇌ 3,4-dihydroxyphenylacetaldehyde + H2O + NAD(+) in the intracellular. 3,4-Dihydroxyphenylacetaldehyde:NAD+ oxidoreductase (EC 1.2.1.29, 1.2.1.3, 1.2.1.5), encoded by MetaCyc_GIXB_2534_MONOMER.
- H2O + dopamine + dioxygen ⇌ 3,4-dihydroxyphenylacetaldehyde + NH4(+) + hydrogen peroxide in the intracellular. 4-(2-Aminoethyl)-1,2-benzenediol:oxygen oxidoreductase(deaminating)(flavin-containing) (EC 1.4.3.21, 1.4.3.4, 1.4.3.6, 1.4.9.2), encoded by PputGB1_5032.
- H2O + 3-methoxytyramine + dioxygen ⇌ NH4(+) + hydrogen peroxide + (4-hydroxy-3-methoxyphenyl)acetaldehyde in the intracellular. 3-Methoxytyramine:oxygen oxidoreductase (deaminating) (copper-containing) (EC 1.4.3.4), encoded by PputGB1_5032.
- H2O + dioxygen + tyramine ⇌ NH4(+) + hydrogen peroxide + (4-hydroxyphenyl)acetaldehyde in the intracellular. Tyramine:oxygen oxidoreductase(deaminating)(flavin-containing) (EC 1.4.3.21, 1.4.3.22, 1.4.3.4, 1.4.3.6, 1.4.9.2), encoded by PputGB1_5032.
- H(+) + NADH(2-) + (4-hydroxyphenyl)acetaldehyde ⇌ 2-(4-hydroxyphenyl)ethanol + NAD(+) in the intracellular. 4-Hydroxyphenylethanol:NAD+ oxidoreductase (EC 1.1.1.1, 1.1.1.90), encoded by PputGB1_3245 or MetaCyc_GIXB_88_MONOMER or MetaCyc_GIXB_614_MONOMER or MetaCyc_GIXB_1430_MONOMER or MetaCyc_GIXB_2087_MONOMER or MetaCyc_GIXB_2131_MONOMER or MetaCyc_GIXB_2369_MONOMER or MetaCyc_GIXB_2605_MONOMER or MetaCyc_GIXB_2877_MONOMER or MetaCyc_GIXB_3011_MONOMER or MetaCyc_GIXB_3040_MONOMER or MetaCyc_GIXB_3065_MONOMER or MetaCyc_GIXB_3301_MONOMER or MetaCyc_GIXB_3615_MONOMER or MetaCyc_GIXB_4856_MONOMER or MetaCyc_GIXB_5356_MONOMER.
- 2 H(+) + NADH(2-) + succinate(2-) ⇌ 4-oxobutanoate + H2O + NAD(+) in the intracellular. Succinate-semialdehyde:NAD+ oxidoreductase (EC 1.2.1.16, 1.2.1.24), no gene assigned.
- 4-oxobutanoate + pyruvate ⇌ 4-hydroxy-2-ketopimelate in the intracellular. 4-hydroxy-2-oxo-heptandioate succinate semialdehyde-lyase (pyruvate-forming) (EC 4.1.2.-, 4.1.2.n4), encoded by PputGB1_3503.
- 2-oxohept-3-enedioate + H2O ⇌ 4-hydroxy-2-ketopimelate in the intracellular. R04895 (EC 4.2.1.-), encoded by PputGB1_3502.
- H2O + 2-Oxohept-3-enedioate ⇌ 4-hydroxy-2-ketopimelate in the intracellular. R04131 (EC 4.2.1.-), encoded by PputGB1_3502.
- 2 H(+) + succinate(2-) + NADPH ⇌ 4-oxobutanoate + H2O + NADP(+) in the intracellular. Succinate-semialdehyde:NADP+ oxidoreductase (EC 1.2.1.16, 1.2.1.79), encoded by MetaCyc_GIXB_246_MONOMER.
- H(+) + H(+) + (3E)-5-oxopent-3-ene-1,2,5-tricarboxylate + NADPH ⇌ 5-Carboxymethyl-2-hydroxymuconic semialdehyde + H2O + NADP(+) in the intracellular. 5-carboxymethyl-2-hydroxymuconic-semialdehyde:NADP+ oxidoreductase (EC 1.1.1.312, 1.2.1.45), encoded by PputGB1_3498.
- H(+) + 4-maleylacetoacetate ⇌ homogentisate + dioxygen in the intracellular. Homogentisate:oxygen 1,2-oxidoreductase (decyclizing) (EC 1.13.11.5), encoded by PputGB1_4605 or MetaCyc_GIXB_4683_MONOMER.
- H(+) + L-tyrosine zwitterion ⇌ CO(2) + tyramine in the intracellular. L-tyrosine carboxy-lyase (tyramine-forming) (EC 4.1.1.25, 4.1.1.28), encoded by PputGB1_3364.
- H(+) + 5-Carboxy-2-oxohept-3-enedioate ⇌ CO(2) + 2-oxohept-3-enedioate in the intracellular. 5-oxopent-3-ene-1,2,5-tricarboxylate carboxy-lyase (EC 4.1.1.68), encoded by PputGB1_3496 or PputGB1_3497.
- 2-oxohept-3-enedioate ⇌ 2-Oxohept-3-enedioate in the intracellular. R04134 (EC 5.3.3.-), encoded by PputGB1_3496 or PputGB1_3497.
- 4-maleylacetoacetate ⇌ 4-fumarylacetoacetate(2-) in the intracellular. 4-Maleylacetoacetate cis-trans-isomerase (EC 5.2.1.2), encoded by PputGB1_4603 or MetaCyc_GIXB_4681_MONOMER.
- H2O + 4-fumarylacetoacetate(2-) ⇌ H(+) + acetoacetate + fumarate(2-) in the intracellular. 4-fumarylacetoacetate fumarylhydrolase (EC 3.7.1.2), encoded by PputGB1_4604 or MetaCyc_GIXB_5290_MONOMER or MetaCyc_GIXB_4682_MONOMER.
- (3E)-5-oxopent-3-ene-1,2,5-tricarboxylate ⇌ 5-Carboxy-2-oxohept-3-enedioate in the intracellular. 5-Carboxymethyl-2-hydroxymuconate delta2,delta4-2-oxo,delta3-isomerase (EC 5.3.3.10), encoded by PputGB1_3500.

Genes: PputGB1_2502, PputGB1_3362, MetaCyc_GIXB_2562_MONOMER, MetaCyc_GIXB_3418_MONOMER, PputGB1_5032, PputGB1_1170, PputGB1_3554, MetaCyc_GIXB_88_MONOMER, MetaCyc_GIXB_614_MONOMER, MetaCyc_GIXB_1430_MONOMER, MetaCyc_GIXB_2087_MONOMER, MetaCyc_GIXB_2131_MONOMER, MetaCyc_GIXB_2369_MONOMER, MetaCyc_GIXB_2605_MONOMER, MetaCyc_GIXB_2877_MONOMER, MetaCyc_GIXB_3011_MONOMER, MetaCyc_GIXB_3040_MONOMER, MetaCyc_GIXB_3065_MONOMER, MetaCyc_GIXB_3301_MONOMER, MetaCyc_GIXB_3615_MONOMER, MetaCyc_GIXB_4856_MONOMER, MetaCyc_GIXB_5356_MONOMER, PputGB1_3364, MetaCyc_GIXB_3420_MONOMER, PputGB1_4603, MetaCyc_GIXB_4681_MONOMER, PputGB1_4605, MetaCyc_GIXB_4683_MONOMER, PputGB1_3499, MetaCyc_GIXB_3557_MONOMER, PputGB1_3500, PputGB1_3496, PputGB1_3497, PputGB1_3502, PputGB1_3503, PputGB1_3498, MetaCyc_GIXB_3556_MONOMER, PputGB1_3245, PputGB1_0974, PputGB1_1504, PputGB1_2326, PputGB1_4604, MetaCyc_GIXB_5290_MONOMER, MetaCyc_GIXB_4682_MONOMER, MetaCyc_GIXB_246_MONOMER, MetaCyc_GIXB_2534_MONOMER